Aminobenzoate degradation in Bifidobacteriaceae bacterium NR016
Subsystem of 2026093.4 (emmamglass/bacterialvaginosis_interactions), a genome-scale metabolic model of Bifidobacteriaceae bacterium NR016. It holds 4 reactions and 3 genes.
The model file names no subsystems; reactions are grouped by the subsystem or pathway that their identifiers have in BiGG, VMH, KEGG or MetaCyc, so a group may be only a fragment of its pathway.
Identifiers like lagg:B0E33_10030 are KEGG genes, often of other species, which seem to stand in for this genome's matching genes.

1. nitrosobenzene:NADP+ oxidoreductase (rxn31962_c), EC 1.7.1.-
   Nitrobenzol + NADPH + H+ ⇌ Nitrosobenzene + H2O + NADP  (cytosol)
   Genes: ag:AAK26512

2. hydroxylaminobenzene:NADP+ oxidoreductase (rxn32220_c), EC 1.7.1.-
   NADPH + H+ + Nitrosobenzene ⇌ N-Hydroxyarylamine + NADP  (cytosol)
   Genes: ag:AAK26512

3. Acylamide aminohydrolase (rxn03869_c), EC 3.5.1.4
   Benzamide + H2O → Benzoate + NH3  (cytosol)
   Genes: lagg:B0E33_10030

4. vanillin:NAD oxidoreductase (rxn03969_c), EC 1.2.1.67
   Vanillin + H2O + NAD ⇌ Vanillate + NADH + 2 H+  (cytosol)
   Genes: pstg:E8M01_18255